Pentose and glucuronate interconversions in Bacteroides uniformis ATCC 8492
Subsystem of AGORA2 Bacteroides uniformis ATCC 8492, a genome-scale metabolic model of Bacteroides uniformis ATCC 8492, version 2.01. It holds 14 reactions and 21 genes.

1. arabinose-5-phosphate isomerase (A5PISO), EC 5.3.1.13
   D-ribulose 5-phosphate(2-) ⇌ D-Arabinose 5-phosphate  (cytosol)
   Genes: 411479.1.peg.1249
   MetaNetX MNXR300

2. altronate hydrolase (ALTRH), EC 4.2.1.7
   D-Altronate → 2-Dehydro-3-deoxy-D-gluconate + H2O  (cytosol)
   Genes: 411479.1.peg.1932
   MetaNetX MNXR686

3. 2-dehydro-3-deoxygluconokinase (DDGLK), EC 2.7.1.178, 2.7.1.45
   2-Dehydro-3-deoxy-D-gluconate + ATP → 2-Dehydro-3-deoxy-D-gluconate 6-phosphate + ADP + H+  (cytosol)
   Genes: 411479.10.peg.1934

4. L-arabinose isomerase (ARAI), EC 5.3.1.4
   L-arabinose ⇌ L-Ribulose  (cytosol)
   Genes: 411479.1.peg.1533
   MetaNetX MNXR5440

5. glucuronate isomerase (D-glucuronate) (GUI1), EC 5.3.1.12
   D-glucuronate ⇌ D-Fructuronate  (cytosol)
   Genes: 411479.1.peg.915
   MetaNetX MNXR2849

6. Mannonate oxidoreductase (MANAO), EC 1.1.1.57
   D-Mannonate + NAD+ ⇌ D-Fructuronate + H+ + NADH  (cytosol)
   Genes: 411479.1.peg.1237 or 411479.1.peg.3901
   MetaNetX MNXR3421

7. glucuronate isomerase (D-galacturonate) (GUI2), EC 5.3.1.12
   D-Galacturonate ⇌ D-Tagaturonate  (cytosol)
   Genes: 411479.1.peg.915
   MetaNetX MNXR84894

8. tagaturonate reductase (TAGURr), EC 1.1.1.58
   D-Altronate + NAD+ ⇌ H+ + NADH + D-Tagaturonate  (cytosol)
   Genes: 411479.1.peg.912
   MetaNetX MNXR4977

9. D-mannonate hydrolyase (MNNH), EC 4.2.1.8
   D-Mannonate → 2-Dehydro-3-deoxy-D-gluconate + H2O  (cytosol)
   Genes: 411479.1.peg.1238 or 411479.1.peg.3231 or 411479.1.peg.3902
   MetaNetX MNXR3617

10. L-ribulose-5-phosphate 3-epimerase (RB5PE), EC 5.1.3.22, 5.-.-.-
   L-Ribulose 5-phosphate ⇌ L-Xylulose 5-phosphate  (cytosol)
   Genes: 411479.1.3181_38.peg
   MetaNetX MNXR5347

11. L-ribulose-phosphate 4-epimerase (RBP4E), EC 5.1.3.4
   L-Ribulose 5-phosphate ⇌ D-xylulose 5-phosphate(2-)  (cytosol)
   Genes: 411479.1.peg.1532
   MetaNetX MNXR4588

12. Rhamnulokinase (RMK2), EC 2.7.1.5
   ATP + L-xylulose ⇌ ADP + H+ + L-Xylulose 1-phosphate  (cytosol)
   Genes: 411479.1.peg.713
   MetaNetX MNXR73818

13. UDPglucoseNAD+ oxidoreductase (UDPGDr), EC 1.1.1.22
   H2O + 2 NAD+ + UDPglucose ⇌ 3 H+ + 2 NADH + UDP-D-glucuronate  (cytosol)
   Genes: (411479.1.peg.2212 and 411479.1.peg.3739) or 411479.1.peg.2334 or 411479.1.peg.2579 or 411479.1.peg.3781 or 411479.1.peg.907
   MetaNetX MNXR70030

14. xylose isomerase (XYLI1), EC 5.3.1.5
   aldehydo-D-xylose ⇌ D-xylulose  (cytosol)
   Genes: 411479.1.peg.948
   MetaNetX MNXR93714